SRR9275128.asm1 (Gibbons-Lab/2021_microbiome_course_data): Cofactor and Prosthetic Group Biosynthesis
Organism: an organism or community that the file does not name
124 reactions and 105 genes.
The model file names no subsystems; reactions are grouped by the subsystem or pathway that their identifiers have in BiGG, VMH, KEGG or MetaCyc, so a group may be only a fragment of its pathway.

- Chorismate + L-Glutamine → 4-amino-4-deoxychorismate + L-Glutamate in the cytosol. 4-amino-4-deoxychorismate synthase (EC 2.6.1.85), encoded by k141_26_108 or k141_26_109 or k141_64_141 or (k141_26_108 and k141_26_109) or (k141_26_108 and k141_39_57) or (k141_26_108 and k141_64_141).
- 4-amino-4-deoxychorismate → 4-Aminobenzoate + H+ + Pyruvate in the cytosol. 4-aminobenzoate synthase (EC 4.1.3.38), encoded by k141_26_108 or k141_39_57 or k141_64_141.
- 4-Aminobenzoate + 6-hydroxymethyl-dihydropterin pyrophosphate → Dihydropteroate + Diphosphate in the cytosol. Dihydropteroate synthase (EC 2.5.1.15), encoded by k141_146_56.
- ATP + Dihydropteroate + L-Glutamate → ADP + 7,8-Dihydrofolate + H+ + Phosphate in the cytosol. Dihydrofolate synthase (EC 6.3.2.12, 6.3.2.17), encoded by k141_49_18.
- 7,8-Dihydrofolate + H+ + NADPH ⇌ NADP+ + 5,6,7,8-Tetrahydrofolate in the cytosol. Dihydrofolate reductase (EC 1.5.1.3), encoded by k141_131_90 or k141_131_91 or k141_62_25.
- Glyceraldehyde 3-phosphate + H+ + Pyruvate → CO2 + 1-deoxy-D-xylulose 5-phosphate in the cytosol. 1-deoxy-D-xylulose 5-phosphate synthase (EC 2.2.1.7), encoded by k141_10_125 or k141_143_46.
- 1-deoxy-D-xylulose 5-phosphate + H+ + NADPH → 2-C-methyl-D-erythritol 4-phosphate + NADP+ in the cytosol. 1-deoxy-D-xylulose reductoisomerase (EC 1.1.1.267), encoded by k141_131_139.
- 2-C-methyl-D-erythritol 4-phosphate + CTP + H+ → 4-(cytidine 5'-diphospho)-2-C-methyl-D-erythritol + Diphosphate in the cytosol. 2-C-methyl-D-erythritol 4-phosphate cytidylyltransferase (EC 2.7.7.60), encoded by k141_104_11 or k141_133_91 or k141_22_7.
- 4-(cytidine 5'-diphospho)-2-C-methyl-D-erythritol + ATP → 2-phospho-4-(cytidine 5'-diphospho)-2-C-methyl-D-erythritol + ADP + H+ in the cytosol. 4-(cytidine 5'-diphospho)-2-C-methyl-D-erythritol kinase (EC 2.7.1.148), encoded by k141_141_139.
- 2-phospho-4-(cytidine 5'-diphospho)-2-C-methyl-D-erythritol → 2-C-methyl-D-erythritol 2,4-cyclodiphosphate + CMP in the cytosol. 2-C-methyl-D-erythritol 2,4-cyclodiphosphate synthase (EC 4.6.1.12), encoded by k141_104_11.
- 2-C-methyl-D-erythritol 2,4-cyclodiphosphate + NADH → 1-hydroxy-2-methyl-2-(E)-butenyl 4-diphosphate + H2O + NAD+ in the cytosol. 2C-methyl-D-erythritol 2,4 cyclodiphosphate dehydratase, encoded by k141_95_115.
- 1-hydroxy-2-methyl-2-(E)-butenyl 4-diphosphate + H+ + NADH → Dimethylallyl diphosphate + H2O + NAD+ in the cytosol. 1-hydroxy-2-methyl-2-(E)-butenyl 4-diphosphate reductase (dmpp) (EC 1.17.1.2), encoded by k141_131_77 or k141_144_112.
- Dimethylallyl diphosphate + Isopentenyl diphosphate → Geranyl diphosphate + Diphosphate in the cytosol. Dimethylallyltranstransferase (EC 2.5.1.1), encoded by k141_106_68 or k141_131_80.
- Geranyl diphosphate + Isopentenyl diphosphate → Farnesyl diphosphate + Diphosphate in the cytosol. Geranyltranstransferase (EC 2.5.1.10), encoded by k141_106_68 or k141_131_80 or k141_62_76.
- Farnesyl diphosphate + 5 Isopentenyl diphosphate → All-trans-Octaprenyl diphosphate + 5 Diphosphate in the cytosol. Octaprenyl pyrophosphate synthase (EC 2.5.1.90), encoded by k141_106_68.
- 1,4-Dihydroxy-2-naphthoate + H+ + All-trans-Octaprenyl diphosphate → 2-Demethylmenaquinol 8 + CO2 + Diphosphate in the cytosol. 1,4-dihydroxy-2-naphthoate octaprenyltransferase (EC 2.5.1.74), encoded by k141_131_126.
- 2-Demethylmenaquinol 8 + S-Adenosyl-L-methionine → S-Adenosyl-L-homocysteine + H+ + Menaquinol 8 in the cytosol. S-adenosylmethione:2-demthylmenaquinole methyltransferase (menaquinone 8) (EC 2.1.1.163), encoded by k141_144_241.
- Farnesyl diphosphate + 8 Isopentenyl diphosphate + H+ → 8 Diphosphate + Undecaprenyl diphosphate in the cytosol. Undecaprenyl diphosphate synthase (EC 2.5.1.31), encoded by k141_62_76 or (k141_106_68 and k141_62_76).
- 1-hydroxy-2-methyl-2-(E)-butenyl 4-diphosphate + H+ + NADH → H2O + Isopentenyl diphosphate + NAD+ in the cytosol. 1-hydroxy-2-methyl-2-(E)-butenyl 4-diphosphate reductase (ipdp) (EC 1.17.1.2), encoded by k141_144_112.
- 1-deoxy-D-xylulose 5-phosphate + NAD+ + O-Phospho-4-hydroxy-L-threonine → CO2 + 2 H2O + H+ + NADH + Pyridoxine 5'-phosphate + Phosphate in the cytosol. Pyridoxine 5'-phosphate synthase, encoded by k141_144_83 or (k141_144_83 and k141_22_2).
- O2 + Pyridoxine 5'-phosphate → Hydrogen peroxide + Pyridoxal 5'-phosphate in the cytosol. Pyridoxine 5'-phosphate oxidase (EC 1.4.3.5), encoded by k141_38_37.
- D-Alanine + Pyridoxal 5'-phosphate → Pyridoxamine 5'-phosphate + Pyruvate in the cytosol. D-alanine transaminase, encoded by k141_64_63.
- H2O + Pyridoxamine 5'-phosphate → Phosphate + Pyridoxamine in the cytosol. Hypothetical enyme (EC 3.1.3.74), no gene assigned.
- ATP + Pyridoxamine → ADP + H+ + Pyridoxamine 5'-phosphate in the cytosol. Pyridoxamine kinase (EC 2.7.1.35), encoded by k141_14_11.
- H2O + O2 + Pyridoxamine 5'-phosphate → Hydrogen peroxide + Ammonium + Pyridoxal 5'-phosphate in the cytosol. Pyridoxamine 5'-phosphate oxidase (EC 1.4.3.5), encoded by k141_38_37.
- L-Alanine + Pyridoxal 5'-phosphate → Pyridoxamine 5'-phosphate + Pyruvate in the cytosol. Alanine transaminase, encoded by k141_64_63.
- H2O + Pyridoxal 5'-phosphate → Phosphate + Pyridoxal in the cytosol. Pyridoxal 5-phosphate phosphatase (EC 3.1.3.74), encoded by k141_39_56.
- H2O + Pyridoxine 5'-phosphate → Phosphate + Pyridoxine in the cytosol. Pyridoxine 5-phosphate phosphatase (EC 3.1.3.74), encoded by k141_39_56.
- ATP + Pyridoxine → ADP + H+ + Pyridoxine 5'-phosphate in the cytosol. Pyridoxine kinase (EC 2.7.1.35), encoded by k141_14_11.
- ATP + L-Cysteine + 1-deoxy-D-xylulose 5-phosphate + L-Tyrosine → 4-Hydroxy-benzyl alcohol + 4-Methyl-5-(2-phosphoethyl)-thiazole + L-Alanine + AMP + CO2 + H2O + H+ + Diphosphate in the cytosol. Thiazole phosphate synthesis, encoded by k141_130_27 or k141_141_27 or k141_141_30 or k141_146_297 or (k141_141_27 and k141_146_297) or (k141_141_30 and k141_146_297) or (k141_141_27 and k141_141_29 and k141_141_30) or (k141_141_25 and k141_141_27 and k141_141_29 and k141_141_30).
- 2-Methyl-4-amino-5-hydroxymethylpyrimidine diphosphate + 4-Methyl-5-(2-phosphoethyl)-thiazole + H+ → Diphosphate + Thiamin monophosphate in the cytosol. Thiamine-phosphate diphosphorylase (EC 2.5.1.3), encoded by k141_141_26 or k141_64_164.
- ATP + Thiamin monophosphate → ADP + Thiamine diphosphate in the cytosol. Thiamine-phosphate kinase (EC 2.7.4.16), encoded by k141_35_12.
- 2-Oxoglutarate + H+ + Thiamine diphosphate → CO2 + Succinate semialdehyde-thiamin diphosphate anion in the cytosol. 2-oxoglutarate decarboxylase (EC 4.1.1.71), encoded by k141_39_58.
- Isochorismate + Succinate semialdehyde-thiamin diphosphate anion → 2-Succinyl-6-hydroxy-2,4-cyclohexadiene-1-carboxylate + Pyruvate + Thiamine diphosphate in the cytosol. 2-succinyl-6-hydroxy-2,4-cyclohexadiene 1-carboxylate synthase, encoded by k141_39_58.
- 2-Succinyl-6-hydroxy-2,4-cyclohexadiene-1-carboxylate → H2O + O-Succinylbenzoate in the cytosol. O-succinylbenzoate-CoA synthase (EC 4.2.1.113), no gene assigned.
- ATP + CoA + O-Succinylbenzoate → AMP + Diphosphate + O-Succinylbenzoyl-CoA in the cytosol. O-succinylbenzoate-CoA ligase (EC 6.2.1.26), encoded by k141_42_16.
- H+ + O-Succinylbenzoyl-CoA → 1,4-dihydroxy-2-napthoyl-CoA + H2O in the cytosol. 1,4-dihydroxy-2-napthoyl-CoA synthase, encoded by k141_39_59.
- 1,4-dihydroxy-2-napthoyl-CoA + H2O → CoA + 1,4-Dihydroxy-2-naphthoate + H+ in the cytosol. 1,4-dihydroxy-2-napthoyl-CoA thioesterase, encoded by k141_39_56.
- O-Succinylbenzoyl-CoA → CoA + 1,4-Dihydroxy-2-naphthoate in the cytosol. Naphthoate synthase (EC 4.1.3.36), encoded by k141_39_59.
- H2O + Thiamine diphosphate → H+ + Phosphate + Thiamin monophosphate in the cytosol. Thiamin pyrophosphatase (EC 3.6.1.-, 3.6.1.15), encoded by k141_31_7.
- L-Alanine + H+ + Pimeloyl-CoA ⇌ 8-Amino-7-oxononanoate + CO2 + CoA in the cytosol. 8-amino-7-oxononanoate synthase (EC 2.3.1.47), encoded by k141_10_170 or k141_10_82 or k141_37_123 or k141_55_30.
- 8-Amino-7-oxononanoate + S-Adenosyl-L-methionine ⇌ S-Adenosyl-4-methylthio-2-oxobutanoate + 7,8-Diaminononanoate in the cytosol. Adenosylmethionine-8-amino-7-oxononanoate transaminase (EC 2.6.1.62), encoded by k141_10_83.
- ATP + CO2 + 7,8-Diaminononanoate → ADP + Dethiobiotin + 3 H+ + Phosphate in the cytosol. Dethiobiotin synthase (EC 6.3.3.3), encoded by k141_10_79.
- L-Cysteine + Dethiobiotin ⇌ L-Alanine + Biotin + 2 H+ in the cytosol. Biotin synthase (ala-L producing), encoded by k141_10_83.
- Dethiobiotin + 2 Sulfur ⇌ Biotin + Hydrogen sulfide in the cytosol. Biotin synthase (EC 2.8.1.6), encoded by k141_10_83 or k141_130_28.
- S-Adenosyl-L-methionine + Dethiobiotin + Sulfur → Biotin + 5'-Deoxyadenosine + H+ + L-Methionine in the cytosol. Biotin synthase (EC 2.8.1.6), encoded by k141_10_83.
- 5'-Deoxyadenosine + H2O → 5'-deoxyribose + Adenine in the cytosol. 5'-deoxyadenosine nuclosidase, no gene assigned.
- 2 S-Adenosyl-L-methionine + Dethiobiotin + Sulfur → Biotin + 2 5'-Deoxyadenosine + 2 L-Methionine in the cytosol. DTBTST, encoded by k141_10_83.
- ATP + L-Glutamate + TRNA (Glu) → AMP + L-Glutamyl-tRNA(Glu) + Diphosphate in the cytosol. Glutamyl-tRNA synthetase (EC 6.1.1.17, 6.1.1.24), encoded by k141_49_28 or k141_71_22.
- L-Glutamyl-tRNA(Glu) + H+ + NADPH → L-Glutamate 1-semialdehyde + NADP+ + TRNA (Glu) in the cytosol. Glutamyl-tRNA reductase (EC 1.2.1.70), no gene assigned.
- L-Glutamate 1-semialdehyde ⇌ 5-Amino-4-oxopentanoate in the cytosol. Glutamate-1-semialdehyde aminotransferase (EC 5.4.3.8), no gene assigned.
- 2 5-Amino-4-oxopentanoate → 2 H2O + H+ + Porphobilinogen in the cytosol. Porphobilinogen synthase (EC 4.2.1.24), no gene assigned.
- L-Glutamate + 2-Oxo-3-hydroxy-4-phosphobutanoate ⇌ 2-Oxoglutarate + O-Phospho-4-hydroxy-L-threonine in the cytosol. O-Phospho-4-hydroxy-L-threonine:2-oxoglutarate aminotransferase (EC 2.6.1.52), encoded by k141_65_163.
- 2-Oxoglutarate + H+ + Isochorismate → 2-succinyl-5-enolpyruvyl-6-hydroxy-3-cyclohexene-1-carboxylate + CO2 in the cytosol. 2-succinyl-5-enolpyruvyl-6-hydroxy-3-cyclohexene-1-carboxylate synthase (EC 2.2.1.9), encoded by k141_39_58.
- 2-succinyl-5-enolpyruvyl-6-hydroxy-3-cyclohexene-1-carboxylate → 2-Succinyl-6-hydroxy-2,4-cyclohexadiene-1-carboxylate + Pyruvate in the cytosol. 2-succinyl-6-hydroxy-2,4-cyclohexadiene 1-carboxylate synthase (EC 4.2.99.20), encoded by k141_39_58.
- H2O + O-Phospho-4-hydroxy-L-threonine → 4-Hydroxy-L-threonine + Phosphate in the cytosol. 4-Hydroxy-L-threonine synthase (EC 4.2.3.1), encoded by k141_13_26.
- 4-Hydroxy-L-threonine + ATP → ADP + H+ + O-Phospho-4-hydroxy-L-threonine in the cytosol. 4-Hydroxy-L-threonine kinase (EC 2.7.1), no gene assigned.
- 5-amino-1-(5-phospho-D-ribosyl)imidazole + H2O + NAD+ → 4-Amino-2-methyl-5-phosphomethylpyrimidine + 2 Formate + 3 H+ + NADH in the cytosol. 4-amino-2-methyl-5-phosphomethylpyrimidine synthetase, encoded by k141_141_28.
- 4-Amino-2-methyl-5-phosphomethylpyrimidine + ATP → 2-Methyl-4-amino-5-hydroxymethylpyrimidine diphosphate + ADP in the cytosol. Phosphomethylpyrimidine kinase (EC 2.7.4.7), encoded by k141_14_11 or k141_64_164.
- L-Aspartate + H+ → Beta-Alanine + CO2 in the cytosol. Aspartate 1-decarboxylase (EC 4.1.1.11, 4.1.1.15), encoded by k141_144_147 or k141_95_171.
- Beta-Alanine + ATP + (R)-Pantoate → AMP + H+ + (R)-Pantothenate + Diphosphate in the cytosol. Pantothenate synthase (EC 6.3.2.1), encoded by k141_144_148.
- ATP + (R)-Pantothenate → D-4'-Phosphopantothenate + ADP + H+ in the cytosol. Pantothenate kinase (EC 2.7.1.33), no gene assigned.
- D-4'-Phosphopantothenate + CTP + L-Cysteine → N-((R)-4-Phosphopantothenoyl)-L-cysteine + CMP + H+ + Diphosphate in the cytosol. Phosphopantothenate-cysteine ligase (EC 6.3.2.5), encoded by k141_10_179.
- N-((R)-4-Phosphopantothenoyl)-L-cysteine + H+ → CO2 + Pantetheine 4'-phosphate in the cytosol. Phosphopantothenoylcysteine decarboxylase (EC 4.1.1.36), encoded by k141_10_179.
- ATP + H+ + Pantetheine 4'-phosphate → Dephospho-CoA + Diphosphate in the cytosol. Pantetheine-phosphate adenylyltransferase (EC 2.7.7.3), encoded by k141_17_78 or k141_9_39.
- ATP + Dephospho-CoA → ADP + CoA + H+ in the cytosol. Dephospho-CoA kinase (EC 2.7.1.24), encoded by k141_37_41.
- L-Aspartate + Ubiquinone-8 → H+ + Iminoaspartate + Ubiquinol-8 in the cytosol. L-aspartate oxidase, encoded by k141_84_25.
- Dihydroxyacetone phosphate + Iminoaspartate → 2 H2O + Phosphate + Quinolinate in the cytosol. Quinolinate synthase (EC 2.5.1.72), encoded by k141_84_12.
- 2 H+ + 5-Phospho-alpha-D-ribose 1-diphosphate + Quinolinate → CO2 + Nicotinate D-ribonucleotide + Diphosphate in the cytosol. Nicotinate-nucleotide diphosphorylase (carboxylating) (EC 2.4.2.19), encoded by k141_38_21.
- L-Aspartate + Menaquinone 8 → H+ + Iminoaspartate + Menaquinol 8 in the cytosol. L-aspartate oxidase, encoded by k141_84_25.
- L-Aspartate + Fumarate → H+ + Iminoaspartate + Succinate in the cytosol. L-aspartate oxidase (EC 1.5.99), encoded by k141_84_25.
- L-Aspartate + O2 → Hydrogen peroxide + H+ + Iminoaspartate in the cytosol. L-aspartate oxidase (EC 1.4.3.16), encoded by k141_84_25.
- ATP + CoA + Pimelate → AMP + Pimeloyl-CoA + Diphosphate in the cytosol. 6-carboxyhexanoate-CoA ligase (EC 6.2.1.14), no gene assigned.
- D-Ribulose 5-phosphate → 3,4-dihydroxy-2-butanone 4-phosphate + Formate in the cytosol. 3,4-Dihydroxy-2-butanone-4-phosphate synthase (EC 4.1.99.12), encoded by k141_13_10.
- 4-(1-D-Ribitylamino)-5-aminouracil + 3,4-dihydroxy-2-butanone 4-phosphate → 6,7-Dimethyl-8-(1-D-ribityl)lumazine + 2 H2O + Phosphate in the cytosol. Riboflavin synthase (EC 2.5.1.78, 2.5.1.9), encoded by k141_144_201 or k141_49_43 or (k141_144_201 and k141_49_43).
- 2 6,7-Dimethyl-8-(1-D-ribityl)lumazine → 4-(1-D-Ribitylamino)-5-aminouracil + Riboflavin C17H20N4O6 in the cytosol. Riboflavin synthase (EC 2.5.1.9), encoded by k141_144_201 or k141_49_43 or (k141_144_201 and k141_49_43).
- ATP + Riboflavin C17H20N4O6 → ADP + FMN C17H19N4O9P + H+ in the cytosol. Riboflavin kinase (EC 2.7.1.26), encoded by k141_95_144.
- ATP + FMN C17H19N4O9P + H+ → FAD + Diphosphate in the cytosol. FMN adenylyltransferase (EC 2.7.7.2), encoded by k141_95_144.
- FMN C17H19N4O9P + H+ + NADPH → Reduced FMN + NADP+ in the cytosol. FMN reductase (EC 1.5.1.-, 1.5.1.38, 1.5.1.39), encoded by k141_10_116 or k141_26_93.
- 2,3-dihydroxybenzoylserine + H2O → 2,3-Dihydroxybenzoate + L-Serine in the cytosol. 2 3 dihydroxybenzoylserine hydrolase, no gene assigned.
- 2,3-Dihydro-2,3-dihydroxybenzoate + NAD+ ⇌ 2,3-Dihydroxybenzoate + H+ + NADH in the cytosol. 2,3-dihydro-2,3-dihydroxybenzoate dehydrogenase (EC 1.3.1.28), encoded by k141_62_25.
- ATP + 1-deoxy-D-xylulose → ADP + 1-deoxy-D-xylulose 5-phosphate + H+ in the cytosol. 1-Deoxy-D-xylulose kinase (EC 2.7.1), encoded by k141_144_20 or k141_64_166.
- D-Erythrose 4-phosphate + H2O + NAD+ ⇌ 4-Phospho-D-erythronate + 2 H+ + NADH in the cytosol. Erythrose 4-phosphate dehydrogenase (EC 1.2.1.72), encoded by k141_144_191.
- 4-Phospho-D-erythronate + NAD+ ⇌ H+ + NADH + 2-Oxo-3-hydroxy-4-phosphobutanoate in the cytosol. Erythronate 4-phosphate (4per) dehydrogenase (EC 1.1.1.290), encoded by k141_146_345 or k141_38_35.
- ATP + GDP → AMP + H+ + Guanosine 3',5'-bis(diphosphate) in the cytosol. GDP diphosphokinase (EC 2.7.6.5), encoded by k141_34_27 or k141_64_26.
- H2O + Guanosine 3',5'-bis(diphosphate) → GDP + Diphosphate in the cytosol. Guanosine-3',5'-bis(diphosphate) 3'-diphosphatase (EC 3.1.7.2), encoded by k141_144_107 or k141_34_27.
- Oxidized glutathione + H+ + NADPH ⇌ 2 Reduced glutathione + NADP+ in the cytosol. Glutathione oxidoreductase (EC 1.8.1.7), encoded by k141_38_2 or k141_95_7.
- Reduced glutathione + H2O → Cys Gly + L-Glutamate in the periplasm. Glutathione hydralase (periplasmic) (EC 3.4.19.13), no gene assigned.
- GTP + H2O → 2-Amino-4-hydroxy-6-(erythro-1,2,3-trihydroxypropyl)dihydropteridine triphosphate + Formate + H+ in the cytosol. GTP cyclohydrolase I (EC 3.5.4.16), encoded by k141_22_15.
- 2-Amino-4-hydroxy-6-(erythro-1,2,3-trihydroxypropyl)dihydropteridine triphosphate + H2O → Dihydroneopterin monophosphate + H+ + Diphosphate in the cytosol. Dihydroneopterin triphosphate pyrophosphatase (EC 3.6.1.67), encoded by k141_130_15 or k141_42_50 or k141_65_147.
- Dihydroneopterin monophosphate + H2O → Dihydroneopterin + Phosphate in the cytosol. Dihydroneopterin monophosphate dephosphorylase (EC 3.6.1.-), encoded by k141_130_15 or k141_65_147.
- Dihydroneopterin ⇌ 6-hydroxymethyl dihydropterin + Glycolaldehyde in the cytosol. Dihydroneopterin aldolase reversible (EC 4.1.2.25), encoded by k141_82_5.
- 6-hydroxymethyl dihydropterin + ATP → 6-hydroxymethyl-dihydropterin pyrophosphate + AMP + H+ in the cytosol. 6-hydroxymethyl-dihydropterin pyrophosphokinase (EC 2.7.6.3), encoded by k141_106_115 or k141_146_56.
- GTP + 3 H2O → 2,5-Diamino-6-(ribosylamino)-4-(3H)-pyrimidinone 5'-phosphate + Formate + 2 H+ + Diphosphate in the cytosol. GTP cyclohydrolase II (25drapp) (EC 3.5.4.25), encoded by k141_13_10.
- 2,5-Diamino-6-(ribosylamino)-4-(3H)-pyrimidinone 5'-phosphate + H2O + H+ → 5-Amino-6-(5'-phosphoribosylamino)uracil + Ammonium in the cytosol. Diaminohydroxyphosphoribosylaminopryrimidine deaminase (25drapp) (EC 3.5.4.26), encoded by k141_62_74.
- 5-Amino-6-(5'-phosphoribosylamino)uracil + H+ + NADPH → 5-Amino-6-(5'-phosphoribitylamino)uracil + NADP+ in the cytosol. 5-amino-6-(5-phosphoribosylamino)uracil reductase (EC 1.1.1.193), encoded by k141_62_74.
- 5-Amino-6-(5'-phosphoribitylamino)uracil + H2O → 4-(1-D-Ribitylamino)-5-aminouracil + Phosphate in the cytosol. Pyrimidine phosphatase (EC 3.1.3.-, 3.1.3.104), encoded by k141_143_79 or (k141_144_201 and k141_49_43).
- ATP + GTP → AMP + Guanosine 3'-diphosphate 5'-triphosphate + H+ in the cytosol. GTP diphosphokinase (EC 2.7.6.5), encoded by k141_34_27 or k141_64_26.
- Guanosine 3'-diphosphate 5'-triphosphate + H2O → GTP + Diphosphate in the cytosol. Guanosine 3'-diphosphate 5'-triphosphate 3'-diphosphatase (EC 3.1.7.2), encoded by k141_144_107 or k141_34_27.
- 4-Methyl-5-(2-hydroxyethyl)-thiazole + ATP → 4-Methyl-5-(2-phosphoethyl)-thiazole + ADP + H+ in the cytosol. Hydroxyethylthiazole kinase (EC 2.7.1.50), encoded by k141_130_27 or k141_141_26.
- 4-Amino-5-hydroxymethyl-2-methylpyrimidine + ATP → 4-Amino-2-methyl-5-phosphomethylpyrimidine + ADP + H+ in the cytosol. Hydroxymethylpyrimidine kinase (ATP) (EC 2.7.1.49), encoded by k141_64_164.
- Chorismate ⇌ Isochorismate in the cytosol. Isochorismate synthase (EC 5.4.4.2), encoded by k141_39_57 or k141_39_58 or k141_64_141.
- H2O + Isochorismate → 2,3-Dihydro-2,3-dihydroxybenzoate + Pyruvate in the cytosol. Isochorismatase (EC 3.3.2.1), no gene assigned.
- ATP + Lipoate + H+ → Lipoyl-AMP + Diphosphate in the cytosol. Lipoate-ATP adenylate transferase (EC 2.7.7.63, 6.3.1.20), encoded by k141_19_8.
- Lipoyl-AMP → AMP + Lipoate (protein bound) in the cytosol. Lipoyl-adenylate protein ligase, encoded by k141_19_8.
- 3-Methyl-2-oxobutanoate + H2O + 5,10-Methylenetetrahydrofolate → 2-Dehydropantoate + 5,6,7,8-Tetrahydrofolate in the cytosol. 3-methyl-2-oxobutanoate hydroxymethyltransferase (EC 2.1.2.11), encoded by k141_64_24.
- 2-Dehydropantoate + H+ + NADPH → NADP+ + (R)-Pantoate in the cytosol. 2-dehydropantoate 2-reductase (EC 1.1.1.169), encoded by k141_131_63.
- H2O + NAD+ → AMP + 2 H+ + NMN in the cytosol. NAD diphosphatase (EC 3.6.1.22, 3.6.1.9), encoded by k141_38_4 or k141_55_56 or k141_9_28.
- ATP + H+ + NMN → NAD+ + Diphosphate in the cytosol. Nicotinamide-nucleotide adenylyltransferase (EC 2.7.7.1, 2.7.7.18), encoded by k141_131_130.
- H2O + NMN → Ammonium + Nicotinate D-ribonucleotide in the cytosol. Nicotinamide-nucleotide amidase (EC 3.5.1.42), encoded by k141_55_81.
- ATP + NAD+ → ADP + H+ + NADP+ in the cytosol. NAD kinase (EC 2.7.1.23), encoded by k141_22_1.
- ATP + Deamino-NAD+ + Ammonium → AMP + H+ + NAD+ + Diphosphate in the cytosol. NAD synthase (nh3) (EC 6.3.1.5, 6.3.5.1), encoded by k141_39_183.
- H2O + Nicotinamide → Nicotinate + Ammonium in the cytosol. Nicotinamidase (EC 3.5.1.19), encoded by k141_74_4.
- ATP + H2O + Nicotinate + 5-Phospho-alpha-D-ribose 1-diphosphate → ADP + Nicotinate D-ribonucleotide + Phosphate + Diphosphate in the cytosol. Nicotinic acid mononucleotide pyrophosphorylase (EC 6.3.4.21), encoded by k141_35_113.
- S-Adenosyl-L-methionine + NADPH + L-Tyrosine → P-Cresol + 5'-Deoxyadenosine + Dehydroglycine + H+ + L-Methionine + NADP+ in the cytosol. Tyrosine lyase (EC 4.1.99.19), encoded by k141_141_27.
- Hydroxymethylbilane → H2O + Uroporphyrinogen III in the cytosol. Uroporphyrinogen-III synthase (EC 4.2.1.75), no gene assigned.
- 2 S-Adenosyl-L-methionine + Uroporphyrinogen III → 2 S-Adenosyl-L-homocysteine + Dihydrosirohydrochlorin + H+ in the cytosol. Uroporphyrinogen methyltransferase (EC 2.1.1.107), encoded by k141_48_61.
- Dihydrosirohydrochlorin + NAD+ → H+ + NADH + Sirohydrochlorin in the cytosol. Sirohydrochlorin dehydrogenase (NAD) (EC 1.3.1.76), encoded by k141_48_61.
- Fe2+ + Sirohydrochlorin → 3 H+ + Siroheme in the cytosol. Sirohydrochlorin ferrochelatase (EC 4.99.1.4), encoded by k141_48_61.
- 4 H+ + Uroporphyrinogen III → 4 CO2 + Coproporphyrinogen III in the cytosol. Uroporphyrinogen decarboxylase (uroporphyrinogen III) (EC 4.1.1.37), no gene assigned.
- Coproporphyrinogen III + 2 H+ + O2 → 2 CO2 + 2 H2O + Protoporphyrinogen IX in the cytosol. Coproporphyrinogen oxidase (O2 required) (EC 1.3.3.3), encoded by k141_12_12.
- 1.5 O2 + Protoporphyrinogen IX → 3 H2O + Protoporphyrin in the cytosol. Protoporphyrinogen oxidase (aerobic) (EC 1.3.3.4), encoded by k141_62_73.
- Fe2+ + Protoporphyrin → 2 H+ + Protoheme in the cytosol. Ferrochelatase (EC 4.99.1.1), encoded by k141_149_11.
- 2 S-Adenosyl-L-methionine + Coproporphyrinogen III → 2 CO2 + 2 5'-Deoxyadenosine + 2 L-Methionine + Protoporphyrinogen IX in the cytosol. Oxygen Independent coproporphyrinogen-III oxidase (EC 1.3.98.3, 1.3.99.22), encoded by k141_12_12.

Genes: k141_13_26, k141_26_108, k141_39_57, k141_64_141, k141_26_109, k141_64_63, k141_10_83, k141_144_241, k141_141_28, k141_10_170, k141_10_82, k141_37_123, k141_55_30, k141_62_74, k141_144_147, k141_95_171, k141_84_25, k141_130_28, k141_141_139, k141_12_12, k141_13_10, k141_10_79, k141_62_25, k141_131_90, k141_131_91, k141_49_18, k141_131_126, k141_39_59, k141_39_56, k141_82_5, k141_146_56, k141_106_68, k141_131_80, k141_131_77, k141_144_112, k141_130_15, k141_65_147, k141_42_50, k141_37_41, k141_131_63, k141_131_139, k141_10_125, k141_143_46, k141_144_20, k141_64_166, k141_144_191, k141_149_11, k141_95_144, k141_10_116, k141_26_93, k141_34_27, k141_64_26, k141_144_107, k141_49_28, k141_71_22, k141_62_76, k141_38_2, k141_95_7, k141_22_15, k141_130_27, k141_141_26, k141_64_164, k141_106_115, k141_39_58, k141_19_8, k141_95_115, k141_104_11, k141_133_91, k141_22_7, k141_64_24, k141_38_4, k141_55_56, k141_9_28, k141_22_1, k141_39_183, k141_35_113, k141_131_130, k141_55_81, k141_74_4, k141_38_21, k141_65_163, k141_144_148, k141_38_37, k141_144_83, k141_22_2, k141_146_345, k141_38_35, k141_143_79, k141_144_201, k141_49_43, k141_14_11, k141_10_179, k141_62_73, k141_17_78, k141_9_39, k141_84_12, k141_48_61, k141_42_16, k141_31_7, k141_141_27, k141_141_30, k141_146_297, k141_141_29, k141_141_25, k141_35_12